Lactobacillus acidophilus NCFM (Tjmoutinho/Lactobacillus): Lysine biosynthesis
Organism: Lactobacillus acidophilus NCFM
7 reactions and 4 genes.
The model file names no subsystems; reactions are grouped by the subsystem or pathway that their identifiers have in BiGG, VMH, KEGG or MetaCyc, so a group may be only a fragment of its pathway.

1. N6-Acetyl-LL-2,6-diaminoheptanedioate amidohydrolase, EC 3.5.1.47
   H2O + N-acetyl-LL-2,6-diaminopimelate ⇌ Acetate + LL-2,6-Diaminopimelate  (cytosol)
   Genes: 272621_._13_._peg_._815

2. LL-2,6-Diaminoheptanedioate 2-epimerase, EC 5.1.1.7
   LL-2,6-Diaminopimelate ⇌ meso-2,6-Diaminopimelate  (cytosol)
   Genes: 272621_._13_._peg_._811

3. meso-2,6-diaminoheptanedioate carboxy-lyase (L-lysine-forming), EC 4.1.1.20
   H+ + meso-2,6-Diaminopimelate → CO2 + L-Lysine  (cytosol)
   Genes: 272621_._13_._peg_._813

4. UDP-N-acetylmuramoyl-L-alanyl-D-glutamate:(L)-meso-2,6-diaminoheptanedioate gamma-ligase (ADP-forming), EC 6.3.2.13
   ATP + meso-2,6-Diaminopimelate + UDP-N-acetylmuramoyl-L-alanyl-D-glutamate → ADP + Phosphate + H+ + UDP-N-acetylmuramoyl-L-alanyl-D-gamma-glutamyl-meso-2-6-diaminopimelate  (cytosol)

5. UDP-N-acetylmuramoyl-L-alanyl-D-glutamyl-meso-2,6-diaminoheptanedioate:D-alanyl-D-alanine ligase(ADP-forming), EC 6.3.2.10, 6.3.2.15
   ATP + Ala-Ala + UDP-N-acetylmuramoyl-L-alanyl-D-gamma-glutamyl-meso-2-6-diaminopimelate → ADP + Phosphate + H+ + UDP-N-acetylmuramoyl-L-alanyl-D-glutamyl-6-carboxy-L-lysyl-D-alanyl- D-alanine  (cytosol)

6. rxn03012, EC 3.5.99.-
   L-2-Amino-6-oxopimelate → H2O + H+ + tetrahydrodipicolinate  (cytosol)

7. Acetyl-CoA:L-2,3,4,5-tetrahydrodipicolinate N2-acetyltransferase, EC 2.3.1.89
   H2O + Acetyl-CoA + tetrahydrodipicolinate ⇌ CoA + L-2-Acetamido-6-oxopimelate  (cytosol)
   Genes: 272621_._13_._peg_._814

Genes: 272621_._13_._peg_._814, 272621_._13_._peg_._811, 272621_._13_._peg_._815, 272621_._13_._peg_._813